Purine metabolism in Rhodopseudomonas palustris (strain DX-1)
Subsystem of Path2Models BMID000000141678, a genome-scale metabolic model of Rhodopseudomonas palustris (strain DX-1). It holds 89 reactions and 120 genes.
The model assigns no subsystems; reactions are grouped by the KEGG pathway of their KEGG reaction, so a group may be only a fragment of its pathway. Arrows are two-way because the pipeline did not curate directions.

1. ATP:pyruvate 2-O-phosphotransferase, EC 2.7.1.40
   pyruvate + ATP ⇌ H(+) + ADP + phosphoenolpyruvate  (intracellular)
   Genes: Rpdx1_3239 or Rpdx1_4405 or Rpdx1_2371 or MetaCyc_GHQR_3283_MONOMER or MetaCyc_GHQR_4456_MONOMER
   KEGG R00200

2. GTP:pyruvate 2-O-phosphotransferase, EC 2.7.1.40
   H(+) + pyruvate + GTP ⇌ H(+) + GDP(2-) + phosphoenolpyruvate  (intracellular)
   Genes: Rpdx1_3239 or Rpdx1_4405 or Rpdx1_2371
   KEGG R00430

3. 2'-Deoxyguanosine 5'-diphosphate:oxidized-thioredoxin 2'-oxidoreductase, EC 1.17.4.1
   thioredoxin + GDP(2-) ⇌ thioredoxin disulfide + H2O + dGDP  (intracellular)
   Genes: Rpdx1_2464 or MetaCyc_GHQR_2495_MONOMER
   KEGG R02019

4. ATP:dGMP phosphotransferase, EC 2.7.4.12, 2.7.4.8
   dGDP + ADP ⇌ ATP + dGMP(2-)  (intracellular)
   Genes: Rpdx1_2358
   KEGG R02090

5. 2'-Deoxyguanosine 5'-monophosphate phosphohydrolase, EC 3.1.3.2, 3.1.3.31, 3.1.3.5, 3.1.3.6, 3.6.1.11
   H2O + dGMP(2-) ⇌ 2'-deoxyguanosine + phosphate  (intracellular)
   Genes: Rpdx1_1118 or Rpdx1_2662
   KEGG R01968

6. dGTP triphosphohydrolase, EC 3.1.5.1
   H2O + dGTP(3-) ⇌ H(+) + triphosphate(4-) + 2'-deoxyguanosine  (intracellular)
   Genes: Rpdx1_2649 or MetaCyc_GHQR_2683_MONOMER
   KEGG R01856

7. ATP:deoxyguanosine 5'-phosphotransferase, EC 2.7.1.113, 2.7.1.74
   H(+) + dGMP(2-) + ADP ⇌ ATP + 2'-deoxyguanosine  (intracellular)
   Genes: Rpdx1_1118 or Rpdx1_2662
   KEGG R01967

8. 2'-Deoxyguanosine 5'-triphosphate diphosphohydrolase, EC 3.5.4.25, 3.6.1.-, 3.6.1.19, 3.6.1.23, 3.6.1.55, 3.6.1.56
   H2O + dGTP(3-) ⇌ H(+) + diphosphate(3-) + dGMP(2-)  (intracellular)
   Genes: Rpdx1_0299
   KEGG R01855

9. 5-phosphoribosylamine:diphosphate phospho-alpha-D-ribosyltransferase (glutamate-amidating), EC 2.4.2.14
   H2O + L-glutamine zwitterion + 5-phosphoribosyl diphosphate ⇌ diphosphate(3-) + 5-phosphonato-D-ribosylaminium(1-) + L-glutamate  (intracellular)
   Genes: Rpdx1_2337 or MetaCyc_GHQR_2368_MONOMER
   KEGG R01072

10. Xanthosine-5'-phosphate:L-glutamine amido-ligase (AMP-forming), EC 6.3.4.1, 6.3.5.2
   H2O + 5'-xanthylate(2-) + ATP + L-glutamine zwitterion ⇌ 2 H(+) + diphosphate(3-) + GMP(3-) + AMP + L-glutamate  (intracellular)
   Genes: Rpdx1_0720 or Rpdx1_3317 or MetaCyc_GHQR_731_MONOMER or MetaCyc_GHQR_3361_MONOMER
   KEGG R01231

11. 5'-Phosphoribosylformylglycinamide:L-glutamine amido-ligase (ADP-forming), EC 6.3.5.3
   H2O + ATP + L-glutamine zwitterion + N(2)-formyl-N(1)-(5-phospho-D-ribosyl)glycinamide(2-) ⇌ H(+) + 2-(Formamido)-N1-(5-prime-phosphoribosyl)acetamidine + ADP + L-glutamate + phosphate  (intracellular)
   Genes: Rpdx1_1523 or Rpdx1_1525 or Rpdx1_3924 or MetaCyc_GHQR_1538_MONOMER or MetaCyc_GHQR_1540_MONOMER or MetaCyc_GHQR_3972_MONOMER
   KEGG R04463

12. 2-(Formamido)-N1-(5-phosphoribosyl)acetamidine cyclo-ligase (ADP-forming), EC 6.3.3.1
   H(+) + ATP + 2-(Formamido)-N1-(5-prime-phosphoribosyl)acetamidine ⇌ H(+) + 5-amino-1-(5-phosphonato-D-ribosyl)imidazol-3-ium + ADP + phosphate  (intracellular)
   Genes: Rpdx1_2376 or MetaCyc_GHQR_2407_MONOMER
   KEGG R04208

13. 5-amino-1-(5-phospho-D-ribosyl)imidazole:carbon-dioxide ligase (ADP-forming), EC 6.3.4.18
   2 H(+) + 5-carboxylatoamino-1-(5-O-phosphonato-D-ribosyl)imidazole(3-) + ADP + phosphate ⇌ ATP + 5-amino-1-(5-phosphonato-D-ribosyl)imidazol-3-ium + bicarbonate  (intracellular)
   Genes: Rpdx1_4386 or MetaCyc_GHQR_4437_MONOMER
   KEGG R07404

14. 1-(5-phospho-D-ribosyl)-5-amino-4-imidazolecarboxylate carboxy-lyase, EC 4.1.1.21
   2 H(+) + 5-amino-1-(5-phosphonato-D-ribosyl)imidazole-4-carboxylate ⇌ CO(2) + 5-amino-1-(5-phosphonato-D-ribosyl)imidazol-3-ium  (intracellular)
   Genes: MetaCyc_GHQR_4436_MONOMER or MetaCyc_GHQR_4437_MONOMER
   KEGG R04209

15. Urea amidohydrolase, EC 3.5.1.5
   2 H(+) + urea + H2O ⇌ CO(2) + 2 NH4(+)  (intracellular)
   Genes: Rpdx1_1687 or Rpdx1_1688 or Rpdx1_1689 or MetaCyc_GHQR_1702_MONOMER or MetaCyc_GHQR_1703_MONOMER or MetaCyc_GHQR_1704_MONOMER
   KEGG R00131

16. (S)-ureidoglycolate amidohydrolase (decarboxylating), EC 3.5.3.19
   2 H(+) + H2O + (-)-ureidoglycolate ⇌ CO(2) + 2 NH4(+) + glyoxylate  (intracellular)
   Genes: Rpdx1_0635 or MetaCyc_GHQR_644_MONOMER
   KEGG R00469

17. ATP:carbamate phosphotransferase, EC 2.7.2.2
   2 H(+) + carbamoyl phosphate(2-) + ADP ⇌ CO(2) + NH4(+) + ATP  (intracellular)
   KEGG R00150

18. Ureidoglycine aminohydrolase, EC 3.5.3.-, 3.5.3.9
   H2O + (S)-2-ureidoglycine ⇌ NH4(+) + (-)-ureidoglycolate  (intracellular)
   Genes: Rpdx1_0634
   KEGG R05554

19. inosine-5'-phosphate:NADP+ oxidoreductase (aminating), EC 1.6.6.8, 1.7.1.7
   2 H(+) + GMP(3-) + NADPH ⇌ IMP(2-) + NH4(+) + NADP(+)  (intracellular)
   Genes: Rpdx1_4743 or MetaCyc_GHQR_4802_MONOMER
   KEGG R01134

20. IMP:L-aspartate ligase (GDP-forming), EC 6.3.4.4
   H(+) + IMP(2-) + L-aspartate(1-) + GTP ⇌ 2 H(+) + GDP(2-) + N(6)-(1,2-dicarboxylatoethyl)-AMP(4-) + phosphate  (intracellular)
   Genes: Rpdx1_4510 or MetaCyc_GHQR_4561_MONOMER
   KEGG R01135

21. N6-(1,2-dicarboxyethyl)AMP AMP-lyase (fumarate-forming), EC 4.3.2.2
   AMP + fumarate(2-) ⇌ N(6)-(1,2-dicarboxylatoethyl)-AMP(4-)  (intracellular)
   Genes: Rpdx1_1526 or MetaCyc_GHQR_1541_MONOMER
   KEGG R01083

22. ATP:GMP phosphotransferase, EC 2.7.4.8
   H(+) + GMP(3-) + ATP ⇌ GDP(2-) + ADP  (intracellular)
   Genes: Rpdx1_2358 or MetaCyc_GHQR_2389_MONOMER
   KEGG R00332

23. polyribonucleotide:phosphate guanylyltransferase, EC 2.7.7.8
   A 3'-phosphopolynucleotide + phosphate ⇌ GDP(2-) + A 3'-phosphopolynucleotide  (intracellular)
   Genes: Rpdx1_0188
   KEGG R00439

24. polyribonucleotide:phosphate adenylyltransferase, EC 2.7.7.8
   A 3'-phosphopolynucleotide + phosphate ⇌ A 3'-phosphopolynucleotide + ADP  (intracellular)
   Genes: Rpdx1_0188
   KEGG R00437

25. ATP:polynucleotide adenylyltransferase, EC 2.7.7.19, 2.7.7.48, 2.7.7.6
   ATP + A 3'-phosphopolynucleotide ⇌ diphosphate(3-) + A 3'-phosphopolynucleotide  (intracellular)
   Genes: Rpdx1_2165 or Rpdx1_2166 or Rpdx1_2207 or Rpdx1_2815
   KEGG R00435

26. GTP:RNA guanylyltransferase (DNA-directed), EC 2.7.7.48, 2.7.7.6
   A 3'-phosphopolynucleotide + GTP ⇌ diphosphate(3-) + A 3'-phosphopolynucleotide  (intracellular)
   Genes: Rpdx1_2165 or Rpdx1_2166 or Rpdx1_2207 or Rpdx1_2815
   KEGG R00441

27. Deoxyadenosine 5'-triphosphate:DNA deoxynucleotidyltransferase (DNA-directed), EC 2.7.7.7
   diphosphate(3-) + DNA ⇌ dATP + DNA  (intracellular)
   Genes: Rpdx1_0002 or Rpdx1_0325 or Rpdx1_0337 or Rpdx1_0696 or Rpdx1_2368 or Rpdx1_2581 or Rpdx1_2726 or Rpdx1_2975 or Rpdx1_4899
   KEGG R00375

28. 2'-Deoxyadenosine 5'-triphosphate:oxydized-thioredoxin 2'-oxidoreductase, EC 1.17.4.2
   thioredoxin + ATP ⇌ thioredoxin disulfide + H2O + dATP  (intracellular)
   Genes: Rpdx1_3118
   KEGG R02014

29. ATP:dADP phosphotransferase, EC 2.7.4.6
   ATP + dADP ⇌ dATP + ADP  (intracellular)
   Genes: Rpdx1_2371 or Rpdx1_3239 or Rpdx1_4405 or MetaCyc_GHQR_2402_MONOMER
   KEGG R01137

30. dATP:pyruvate 2-O-phosphotransferase, EC 2.7.1.40
   pyruvate + dATP ⇌ H(+) + dADP + phosphoenolpyruvate  (intracellular)
   Genes: Rpdx1_3239 or Rpdx1_4405 or Rpdx1_2371
   KEGG R01138

31. 2'-Deoxyadenosine 5'-diphosphate:oxidized-thioredoxin 2'-oxidoreductase, EC 1.17.4.1
   thioredoxin + ADP ⇌ thioredoxin disulfide + H2O + dADP  (intracellular)
   Genes: Rpdx1_2464
   KEGG R02017

32. ATP:dAMP phosphotransferase, EC 2.7.4.11, 2.7.4.3
   dADP + ADP ⇌ ATP + dAMP  (intracellular)
   Genes: Rpdx1_2204
   KEGG R01547

33. 2'-Deoxyadenosine 5'-monophosphate phosphohydrolase, EC 3.1.3.5
   H2O + dAMP ⇌ 2'-deoxyadenosine + phosphate  (intracellular)
   Genes: Rpdx1_1118 or Rpdx1_2662
   KEGG R02088

34. ATP:deoxyadenosine 5'-phosphotransferase, EC 2.7.1.74, 2.7.1.76
   H(+) + dAMP + ADP ⇌ ATP + 2'-deoxyadenosine  (intracellular)
   Genes: Rpdx1_1118 or Rpdx1_2662
   KEGG R02089

35. 2'-Deoxyguanosine 5'-triphosphate:oxydized-thioredoxin 2'-oxidoreductase, EC 1.17.4.2
   thioredoxin + GTP ⇌ thioredoxin disulfide + H2O + dGTP(3-)  (intracellular)
   Genes: Rpdx1_3118
   KEGG R02020

36. ATP:dGDP phosphotransferase, EC 2.7.4.6
   H(+) + ATP + dGDP ⇌ dGTP(3-) + ADP  (intracellular)
   Genes: Rpdx1_2371 or Rpdx1_3239 or Rpdx1_4405 or MetaCyc_GHQR_2402_MONOMER
   KEGG R01857

37. Deoxyguanosine 5'-triphosphate:DNA deoxynucleotidyltransferase (DNA-directed), EC 2.7.7.7
   diphosphate(3-) + DNA ⇌ dGTP(3-) + DNA  (intracellular)
   Genes: Rpdx1_0002 or Rpdx1_0325 or Rpdx1_0337 or Rpdx1_0696 or Rpdx1_2368 or Rpdx1_2581 or Rpdx1_2726 or Rpdx1_2975 or Rpdx1_4899
   KEGG R00376

38. dGTP:pyruvate 2-O-phosphotransferase, EC 2.7.1.40
   pyruvate + dGTP(3-) ⇌ H(+) + dGDP + phosphoenolpyruvate  (intracellular)
   Genes: Rpdx1_3239 or Rpdx1_4405 or Rpdx1_2371
   KEGG R01858

39. AMP:diphosphate phospho-D-ribosyltransferase, EC 2.4.2.7, 2.4.2.8
   adenine + 5-phosphoribosyl diphosphate ⇌ diphosphate(3-) + AMP  (intracellular)
   Genes: Rpdx1_4698 or MetaCyc_GHQR_4755_MONOMER
   KEGG R00190

40. Xanthosine-5'-phosphate:ammonia ligase (AMP-forming), EC 6.3.4.1, 6.3.5.2
   2 H(+) + diphosphate(3-) + GMP(3-) + AMP ⇌ NH4(+) + 5'-xanthylate(2-) + ATP  (intracellular)
   Genes: Rpdx1_0720 or Rpdx1_3317 or MetaCyc_GHQR_3361_MONOMER
   KEGG R01230

41. IMP:NAD+ oxidoreductase, EC 1.1.1.205
   H(+) + NADH(2-) + 5'-xanthylate(2-) ⇌ IMP(2-) + H2O + NAD(+)  (intracellular)
   Genes: Rpdx1_3320 or MetaCyc_GHQR_4802_MONOMER or MetaCyc_GHQR_3364_MONOMER
   KEGG R01130

42. Inosine 5'-monophosphate phosphohydrolase, EC 3.1.3.1, 3.1.3.31, 3.1.3.5
   inosine + phosphate ⇌ IMP(2-) + H2O  (intracellular)
   Genes: Rpdx1_1118 or Rpdx1_2662
   KEGG R01126

43. Inosine 5'-triphosphate pyrophosphohydrolase, EC 3.6.1.-, 3.6.1.19, 3.6.1.8
   H2O + ITP(3-) ⇌ H(+) + diphosphate(3-) + IMP(2-)  (intracellular)
   Genes: Rpdx1_2693 or Rpdx1_0299
   KEGG R00720

44. IMP 1,2-hydrolase (decyclizing), EC 2.1.2.3, 3.5.4.10
   IMP(2-) + H2O ⇌ 5-formamido-1-(5-phospho-D-ribosyl)imidazole-4-carboxamide(2-)  (intracellular)
   Genes: Rpdx1_0029 or MetaCyc_GHQR_29_MONOMER
   KEGG R01127

45. 10-Formyltetrahydrofolate:5'-phosphoribosyl-5-amino-4-imidazolecarboxamide formyltransferase, EC 2.1.2.3
   10-formyltetrahydrofolate(2-) + 5-amino-1-(5-phospho-D-ribosyl)imidazole-4-carboxamide(2-) ⇌ 5-formamido-1-(5-phospho-D-ribosyl)imidazole-4-carboxamide(2-) + (6S)-5,6,7,8-tetrahydrofolate  (intracellular)
   Genes: Rpdx1_0029 or Rpdx1_2375 or MetaCyc_GHQR_29_MONOMER
   KEGG R04560

46. 5-formaminoimidazole-4-carboxamide-1-beta-D-ribofuranosyl 5'-monophosphate synthetase, EC 6.3.4.-
   ATP + 5-amino-1-(5-phospho-D-ribosyl)imidazole-4-carboxamide(2-) + formate ⇌ 5-formamido-1-(5-phospho-D-ribosyl)imidazole-4-carboxamide(2-) + ADP + phosphate  (intracellular)
   Genes: Rpdx1_0029
   KEGG R06975

47. 10-Formyltetrahydrofolate:5'-phosphoribosylglycinamide formyltransferase, EC 2.1.2.2
   H(+) + N(2)-formyl-N(1)-(5-phospho-D-ribosyl)glycinamide(2-) + (6S)-5,6,7,8-tetrahydrofolate ⇌ 10-formyltetrahydrofolate(2-) + N(1)-(5-phospho-D-ribosyl)glycinamide(1-)  (intracellular)
   Genes: Rpdx1_2375 or Rpdx1_0029 or MetaCyc_GHQR_2406_MONOMER
   KEGG R04325

48. 5-Phospho-D-ribosylamine:glycine ligase (ADP-forming), EC 6.3.4.13
   H(+) + N(1)-(5-phospho-D-ribosyl)glycinamide(1-) + ADP + phosphate ⇌ glycine + ATP + 5-phosphonato-D-ribosylaminium(1-)  (intracellular)
   Genes: Rpdx1_1332 or MetaCyc_GHQR_1347_MONOMER
   KEGG R04144

49. ATP:sulfate adenylyltransferase, EC 2.7.7.4
   H(+) + ATP + sulfate ⇌ diphosphate(3-) + adenosine 5'-phosphosulfate  (intracellular)
   Genes: Rpdx1_0802 or Rpdx1_0803 or MetaCyc_GHQR_814_MONOMER
   KEGG R00529

50. ATP:adenylylsulfate 3'-phosphotransferase, EC 2.7.1.25
   H(+) + 3'-phosphoadenosine-5'-phosphosulfate + ADP ⇌ adenosine 5'-phosphosulfate + ATP  (intracellular)
   Genes: Rpdx1_0803 or Rpdx1_3896 or MetaCyc_GHQR_814_MONOMER
   KEGG R00509

51. GTP diphosphohydrolase (diphosphate-forming), EC 3.5.4.25, 3.6.1.19, 3.6.1.55, 3.6.1.8, 3.6.1.9
   H2O + GTP ⇌ H(+) + diphosphate(3-) + GMP(3-)  (intracellular)
   Genes: Rpdx1_2693 or Rpdx1_0299
   KEGG R00426

52. Guanosine 5'-monophosphate phosphohydrolase, EC 3.1.3.1, 3.1.3.2, 3.1.3.25, 3.1.3.31, 3.1.3.5, 3.1.3.6, 3.6.1.11
   guanosine + phosphate ⇌ GMP(3-) + H2O  (intracellular)
   Genes: Rpdx1_1118 or Rpdx1_2662
   KEGG R01227

53. GMP:diphosphate 5-phospho-alpha-D-ribosyltransferase, EC 2.4.2.22, 2.4.2.7, 2.4.2.8
   guanine + 5-phosphoribosyl diphosphate ⇌ diphosphate(3-) + GMP(3-)  (intracellular)
   Genes: Rpdx1_3341 or Rpdx1_4698
   KEGG R01229

54. XTP pyrophosphohydrolase, EC 3.6.1.-, 3.6.1.19
   H(+) + diphosphate(3-) + 5'-xanthylate(2-) ⇌ XTP(3-) + H2O  (intracellular)
   Genes: Rpdx1_0299
   KEGG R02720

55. XMP:pyrophosphate phosphoribosyltransferase, EC 2.4.2.22, 2.4.2.8
   9H-xanthine + 5-phosphoribosyl diphosphate ⇌ diphosphate(3-) + 5'-xanthylate(2-)  (intracellular)
   Genes: Rpdx1_3341 or MetaCyc_GHQR_3385_MONOMER
   KEGG R02142

56. ATP diphosphohydrolase (diphosphate-forming), EC 3.6.1.8, 6.5.1.1, 6.5.1.3
   H2O + ATP ⇌ H(+) + diphosphate(3-) + AMP  (intracellular)
   Genes: Rpdx1_2693
   KEGG R00087

57. 2'-Deoxyinosine-5'-triphosphate pyrophosphohydrolase, EC 3.6.1.-, 3.6.1.19
   dITP + H2O ⇌ H(+) + diphosphate(3-) + dIMP  (intracellular)
   Genes: Rpdx1_0299
   KEGG R03531

58. 1-(5'-Phosphoribosyl)-5-amino-4-imidazolecarboxamide:pyrophosphate phosphoribosyltransferase, EC 2.4.2.7
   5-phosphoribosyl diphosphate + 5-amino-4-imidazolecarboxyamide ⇌ diphosphate(3-) + 5-amino-1-(5-phospho-D-ribosyl)imidazole-4-carboxamide(2-)  (intracellular)
   Genes: Rpdx1_4698
   KEGG R04378

59. 1-(5'-Phosphoribosyl)-5-amino-4-(N-succinocarboxamide)-imidazole AMP-lyase, EC 4.3.2.2
   (2S)-2-[5-amino-1-(5-O-phosphonato-beta-D-ribosyl)imidazole-4-carboxamido]succinate ⇌ 5-amino-1-(5-phospho-D-ribosyl)imidazole-4-carboxamide(2-) + fumarate(2-)  (intracellular)
   Genes: Rpdx1_1526 or MetaCyc_GHQR_1541_MONOMER
   KEGG R04559

60. guanosine-3',5'-bis(diphosphate) 3'-diphosphohydrolase, EC 3.1.7.2
   H(+) + guanosine 3',5'-bis(diphosphate) + H2O ⇌ diphosphate(3-) + GDP(2-)  (intracellular)
   Genes: MetaCyc_GHQR_2849_MONOMER
   KEGG R00336

61. ATP:GDP phosphotransferase, EC 2.7.4.6, 2.7.4.8
   H(+) + GTP + ADP ⇌ ATP + GDP(2-)  (intracellular)
   Genes: Rpdx1_2371 or Rpdx1_3239 or Rpdx1_4405 or MetaCyc_GHQR_2402_MONOMER
   KEGG R00330

62. GTP phosphohydrolase, EC 3.6.1.15, 3.6.1.3, 3.6.1.5, 3.6.5.-, 3.6.5.1, 3.6.5.2, 3.6.5.3, 3.6.5.4, 3.6.5.5, 3.6.5.6, 3.6.5.n1
   H(+) + H2O + GTP ⇌ H(+) + GDP(2-) + phosphate  (intracellular)
   Genes: MetaCyc_GHQR_2360_MONOMER
   KEGG R00335

63. GTP diphosphate-lyase (cyclizing; 3',5'-cyclic-GMP-forming), EC 4.6.1.1, 4.6.1.2
   diphosphate(3-) + 3',5'-cyclic GMP(1-) ⇌ GTP  (intracellular)
   Genes: MetaCyc_GHQR_958_MONOMER or MetaCyc_GHQR_1389_MONOMER or MetaCyc_GHQR_3779_MONOMER or MetaCyc_GHQR_3987_MONOMER
   KEGG R00434

64. ATP diphosphate-lyase (cyclizing; 3',5'-cyclic-AMP-forming), EC 4.6.1.1
   ATP ⇌ diphosphate(3-) + 3',5'-cyclic AMP(1-)  (intracellular)
   Genes: MetaCyc_GHQR_958_MONOMER or MetaCyc_GHQR_1389_MONOMER or MetaCyc_GHQR_3779_MONOMER or MetaCyc_GHQR_3987_MONOMER
   KEGG R00089

65. Xanthosine 5'-phosphate phosphohydrolase, EC 3.1.3.5
   H2O + 5'-xanthylate(2-) ⇌ xanthosine + phosphate  (intracellular)
   Genes: Rpdx1_1118 or Rpdx1_2662
   KEGG R02719

66. Xanthosine:orthophosphate ribosyltransferase, EC 2.4.2.-, 2.4.2.1
   9H-xanthine + alpha-D-ribose 1-phosphate(2-) ⇌ xanthosine + phosphate  (intracellular)
   KEGG R02297

67. hypoxanthine:NAD+ oxidoreductase, EC 1.1.1.204, 1.17.1.4
   H2O + hypoxanthine + NAD(+) ⇌ H(+) + NADH(2-) + 9H-xanthine  (intracellular)
   Genes: Rpdx1_1070 or Rpdx1_1071 or Rpdx1_1072
   KEGG R01768

68. xanthine:NAD+ oxidoreductase, EC 1.1.1.204, 1.17.1.4
   H(+) + NADH(2-) + 7,9-dihydro-1H-purine-2,6,8(3H)-trione ⇌ 9H-xanthine + H2O + NAD(+)  (intracellular)
   Genes: Rpdx1_1070 or Rpdx1_1071 or Rpdx1_1072
   KEGG R02103

69. Hypoxanthine:oxygen oxidoreductase, EC 1.17.1.4, 1.17.3.2, 1.2.3.11
   H2O + hypoxanthine + dioxygen ⇌ 9H-xanthine + hydrogen peroxide  (intracellular)
   Genes: Rpdx1_1070 or Rpdx1_1071 or Rpdx1_1072
   KEGG R01769

70. Xanthine:oxygen oxidoreductase, EC 1.17.3.2
   hydrogen peroxide + 7,9-dihydro-1H-purine-2,6,8(3H)-trione ⇌ 9H-xanthine + H2O + dioxygen  (intracellular)
   Genes: Rpdx1_1070 or Rpdx1_1071 or Rpdx1_1072
   KEGG R02107

71. (S)-ureidoglycolate urea-lyase (glyoxylate-forming), EC 4.3.2.3
   urea + glyoxylate ⇌ (-)-ureidoglycolate  (intracellular)
   Genes: MetaCyc_GHQR_4694_MONOMER
   KEGG R00776

72. Allantoate amidinohydrolase, EC 3.5.3.4
   H2O + allantoate ⇌ urea + (-)-ureidoglycolate  (intracellular)
   KEGG R02422

73. ATP:D-ribose-5-phosphate diphosphotransferase, EC 2.7.6.1
   H(+) + AMP + 5-phosphoribosyl diphosphate ⇌ ATP + D-ribose 5-phosphate  (intracellular)
   Genes: Rpdx1_4352 or Rpdx1_4580 or MetaCyc_GHQR_4403_MONOMER or MetaCyc_GHQR_4631_MONOMER
   KEGG R01049

74. D-Ribose 1,5-phosphomutase, EC 5.4.2.2, 5.4.2.7
   alpha-D-ribose 1-phosphate(2-) ⇌ D-ribose 5-phosphate  (intracellular)
   Genes: Rpdx1_2063 or Rpdx1_4037 or Rpdx1_4328
   KEGG R01057

75. ADP-ribose ribophosphohydrolase, EC 3.6.1.-, 3.6.1.13, 3.6.1.21, 3.6.1.53
   H2O + ADP-D-ribose ⇌ 2 H(+) + AMP + D-ribose 5-phosphate  (intracellular)
   Genes: Rpdx1_1662
   KEGG R01054

76. 1-(5-Phosphoribosyl)-5-amino-4-carboxyimidazole:L-aspartate ligase (ADP-forming), EC 6.3.2.6
   H(+) + (2S)-2-[5-amino-1-(5-O-phosphonato-beta-D-ribosyl)imidazole-4-carboxamido]succinate + ADP + phosphate ⇌ ATP + L-aspartate(1-) + 5-amino-1-(5-phosphonato-D-ribosyl)imidazole-4-carboxylate  (intracellular)
   Genes: Rpdx1_0639 or Rpdx1_1522 or MetaCyc_GHQR_648_MONOMER or MetaCyc_GHQR_1537_MONOMER
   KEGG R04591

77. 5-carboxyamino-1-(5-phospho-D-ribosyl)imidazole carboxymutase, EC 5.4.99.18
   5-amino-1-(5-phosphonato-D-ribosyl)imidazole-4-carboxylate ⇌ 5-carboxylatoamino-1-(5-O-phosphonato-D-ribosyl)imidazole(3-)  (intracellular)
   Genes: Rpdx1_4385 or MetaCyc_GHQR_4436_MONOMER
   KEGG R07405

78. ATP:ADP phosphatransferase, EC 2.4.2.12, 2.7.4.6, 3.6.4.10
   ATP + ADP ⇌ ATP + ADP  (intracellular)
   Genes: Rpdx1_2371 or Rpdx1_3239 or Rpdx1_4405
   KEGG R00124

79. ATP:AMP phosphotransferase, EC 2.7.4.3
   AMP + ATP ⇌ 2 ADP  (intracellular)
   Genes: Rpdx1_2204 or MetaCyc_GHQR_2233_MONOMER
   KEGG R00127

80. ATP:IDP phosphotransferase, EC 2.7.4.6
   H(+) + ATP + IDP ⇌ ITP(3-) + ADP  (intracellular)
   Genes: Rpdx1_2371
   KEGG R00722

81. guanosine 3'-diphosphate 5'-triphosphate 5'-phosphohydrolase, EC 3.6.1.11, 3.6.1.40
   2 H(+) + guanosine 3',5'-bis(diphosphate) + phosphate ⇌ H(+) + guanosine 3'-diphosphate 5'-triphosphate + H2O  (intracellular)
   Genes: Rpdx1_2380 or Rpdx1_3326
   KEGG R03409

82. ATP:GTP 3'-diphosphotransferase, EC 2.7.6.5
   H(+) + AMP + guanosine 3'-diphosphate 5'-triphosphate ⇌ ATP + GTP  (intracellular)
   Genes: Rpdx1_2814 or MetaCyc_GHQR_2849_MONOMER
   KEGG R00429

83. ATP phosphohydrolase, EC 3.6.3.6
   H2O + ATP ⇌ H(+) + ADP + phosphate  (intracellular)
   Genes: Rpdx1_2693 or MetaCyc_GHQR_4304_MONOMER or MetaCyc_GHQR_1326_MONOMER or MetaCyc_GHQR_3402_MONOMER or MetaCyc_GHQR_802_MONOMER or MetaCyc_GHQR_1370_MONOMER or MetaCyc_GHQR_1557_MONOMER or MetaCyc_GHQR_1747_MONOMER or MetaCyc_GHQR_2252_MONOMER or MetaCyc_GHQR_2302_MONOMER or MetaCyc_GHQR_4111_MONOMER or MetaCyc_GHQR_1311_MONOMER or MetaCyc_GHQR_4417_MONOMER
   KEGG R00086

84. ATP:dIDP phosphotransferase, EC 2.7.4.6
   dIDP + ATP ⇌ dITP + ADP  (intracellular)
   Genes: Rpdx1_2371
   KEGG R03530

85. ATP:adenosine 5'-phosphotransferase, EC 2.7.1.20, 2.7.1.74
   H(+) + AMP + ADP ⇌ adenosine + ATP  (intracellular)
   Genes: Rpdx1_1118 or Rpdx1_2662
   KEGG R00185

86. Adenosine 5'-monophosphate phosphohydrolase, EC 3.1.3.1, 3.1.3.2, 3.1.3.31, 3.1.3.5, 3.1.3.6, 3.6.1.11, 3.6.1.5, 3.6.1.9
   adenosine + phosphate ⇌ AMP + H2O  (intracellular)
   Genes: Rpdx1_1118 or Rpdx1_2662
   KEGG R00183

87. Adenosine:phosphate alpha-D-ribosyltransferase, EC 2.4.2.1, 2.4.2.28
   adenosine + phosphate ⇌ adenine + alpha-D-ribose 1-phosphate(2-)  (intracellular)
   KEGG R01561

88. guanosine:phosphate alpha-D-ribosyltransferase, EC 2.4.2.1, 2.4.2.15
   guanine + alpha-D-ribose 1-phosphate(2-) ⇌ guanosine + phosphate  (intracellular)
   KEGG R02147

89. Allantoin amidohydrolase, EC 3.5.2.5
   H2O + Allantoin ⇌ H(+) + allantoate  (intracellular)
   Genes: MetaCyc_GHQR_1250_MONOMER
   KEGG R02424, R02425